AGORA 1.03 Propionibacterium jensenii DSM 20535: Reactions with no subsystem
Organism: Propionibacterium jensenii DSM 20535
9 reactions and 32 genes.

1. ATP synthase (four protons for one ATP)
   ADP [cytosol] + 4 H+ [extracellular space] + phosphate [cytosol] → ATP [cytosol] + H2O [cytosol] + 3 H+ [cytosol]
   Genes: g.207245.CDS.404 and g.207245.CDS.267 and g.207245.CDS.980 and g.207245.CDS.301 and g.207245.CDS.504 and g.207245.CDS.643 and g.207245.CDS.159 and g.207245.CDS.167 and g.207245.CDS.48

2. cytochrome oxidase bd (ubiquinol-8: 2 protons)
   2 H+ [cytosol] + 0.5 O2 [cytosol] + Ubiquinol-8 [cytosol] → H2O [cytosol] + 2 H+ [extracellular space] + Ubiquinone-8 [cytosol]
   Genes: (g.207245.CDS.2173 and g.207245.CDS.2067) or ((g.207245.CDS.687 or g.207245.CDS.2160) and unknown genes and g.207245.CDS.1514 and unknown gene and g.207245.CDS.1919 and unknown gene) or (g.207245.CDS.2537 and unknown gene and g.207245.CDS.2250 and unknown genes

3. hydrogenase (ubiquinone-8: 2 protons)
   Hydrogen [cytosol] + 2 H+ [cytosol] + Ubiquinone-8 [cytosol] → 2 H+ [extracellular space] + Ubiquinol-8 [cytosol]
   Genes: unknown genes and g.207245.CDS.2173 and unknown genes

4. NADH dehydrogenase (ubiquinone-8 )
   H+ + NADH + Ubiquinone-8 → NAD+ + Ubiquinol-8  (cytosol)
   Genes: g.207245.CDS.2108

5. NADH dehydrogenase (ubiquinone-8 & 3.5 protons), EC 1.6.5.3
   4.5 H+ [cytosol] + NADH [cytosol] + Ubiquinone-8 [cytosol] → 3.5 H+ [extracellular space] + NAD+ [cytosol] + Ubiquinol-8 [cytosol]
   Genes: g.207245.CDS.658 and g.207245.CDS.224 and g.207245.CDS.903 and g.207245.CDS.68 and g.207245.CDS.525 and g.207245.CDS.362 and g.207245.CDS.787 and g.207245.CDS.314 and g.207245.CDS.343 and g.207245.CDS.784 and g.207245.CDS.223 and g.207245.CDS.873 and g.207245.CDS.719 and g.207245.CDS.386

6. NADH dehydrogenase (demethylmenaquinone-8 & 0 protons)
   2-Demethylmenaquinone 8 + H+ + NADH → 2-Demethylmenaquinol 8 + NAD+  (cytosol)
   Genes: g.207245.CDS.2108

7. cytochrome oxidase bd (menaquinol-8: 2 protons)
   2 H+ [cytosol] + Menaquinol 8 [cytosol] + 0.5 O2 [cytosol] → H2O [cytosol] + 2 H+ [extracellular space] + Menaquinone 8 [cytosol]
   Genes: g.207245.CDS.1514 or g.207245.CDS.2173 or g.207245.CDS.1919 or g.207245.CDS.2067 or (g.207245.CDS.687 or g.207245.CDS.2160)

8. NADH dehydrogenase (menaquinone-8 & 0 protons)
   H+ + Menaquinone 8 + NADH → Menaquinol 8 + NAD+  (cytosol)
   Genes: g.207245.CDS.2108

9. biomass498
   0.0030965 10-Formyltetrahydrofolate + 0.0030965 2-Demethylmenaquinone 8 + 0.0030965 5-Methyltetrahydrofolate + 0.0030965 acyl carrier protein + 0.025011 Peptidoglycan polymer (n subunits) + 0.0030965 Adenosylcobalamin + 0.42793 L-alanine + 0.0030965 S-Adenosyl-L-methionine + 0.2467 L-argininium(1+) + 0.20083 L-asparagine + 0.20083 L-aspartate(1-) + 40.1102 ATP + 0.0030965 calcium(2+) + 0.0030965 Chloride + 0.010648 cardiolipin (tetraoctadecanoyl, n-C18:0) + 0.010648 cardiolipin (14-methyl-hexadecanoyl, anteiso-C17) + 0.010648 cardiolipin (15-methyl-hexadecanoyl, iso-C17) + 0.0030965 CoA + 0.0030965 Co2+ + 0.025011 core oligosaccharide lipid A + 0.084104 CTP + 0.0030965 Cu2+ + 0.076146 L-cysteine + 0.010038 dATP + 0.021997 dCTP + 0.021997 dGTP + DNA replication + 0.010038 dTTP + 0.0030965 FAD + 0.0030965 Fe2+ + 0.0030965 Fe3+ + 0.21909 L-glutamine + 0.21909 L-glutamate(1-) + 0.50987 Glycine + 0.0030965 Reduced glutathione + 0.13541 GTP + 35.5403 H2O + 0.079264 L-histidine + 0.2418 L-isoleucine + 0.0030965 potassium + 0.37539 L-leucine + 0.28544 L-lysinium(1+) + 0.1278 L-methionine + 0.0030965 magnesium + 0.0030965 Mn2+ + 0.0030965 Menaquinone 8 + 0.0030965 NAD+ + 0.0030965 NADP+ + 0.010648 phosphatidylethanolamine (dioctadecanoyl, n-C18:0) + 0.010648 Phosphatidylethanolamine (14-methyl-hexadecanoyl, anteiso-C17) + 0.010648 Phosphatidylethanolamine (15-methyl-hexadecanoyl, iso-C17) + 0.010648 Phosphatidylglycerol (dioctadecanoyl, n-C18:0) + 0.010648 Phosphatidylglycerol (14-methyl-hexadecanoyl, anteiso-C17) + 0.010648 Phosphatidylglycerol (15-methyl-hexadecanoyl, iso-C17) + 0.15452 L-phenylalanine + 0.0030965 Protoheme + 0.18435 L-proline + Protein biosynthesis + 0.0030965 Putrescine + 0.0030965 Pyridoxal 5-phosphate + 0.0030965 Ubiquinone-8 + 0.0030965 Riboflavin + RNA transcription + 0.17946 L-serine + 0.0030965 Siroheme + 0.0030965 sulfate + 0.0030965 Spermidine + 0.0030965 5,6,7,8-Tetrahydrofolate + 0.0030965 Thiamine diphosphate + 0.21107 L-threonine + 0.047202 L-tryptophan + 0.12068 L-tyrosine + 0.025011 Undecaprenyl diphosphate + 0.090832 UTP + 0.35223 L-valine + 0.0030965 Zinc → 0.025011 Peptidoglycan polymer (n-1 subunits) + 40 ADP + 0.0030965 apoprotein + Produced biomass + 0.0030965 Cobinamide + 0.0030965 5,6-Dimethylbenzimidazole + 40 H+ + 39.9969 phosphate + 0.48459 Diphosphate  (cytosol)